One subsystem of AGORA2 Salmonella enterica subsp enterica serovar Schwarzengrund str CVM19633, a genome-scale metabolic model of Salmonella enterica subsp enterica serovar Schwarzengrund str CVM19633, version 2.01: 3 reactions and 3 genes.

- ATP + Dimethylallyl diphosphate + H+ <=> Isopentenyladenosine-5-triphosphate + Diphosphate in the cytosol. 2-Isopentenyl-diphosphate:ATP delta2-isopentenyltransferase, encoded by WP_000764709.1 or SESB_RS14955.
- O-Acetyl-L-serine + trans-Zeatin <=> Acetate + H+ + Lupinate in the cytosol. O-Acetyl-L-serine acetate-lyase (adding N6-substituted adenine), encoded by WP_001109234.1.
- ADP + Dimethylallyl diphosphate + H+ <=> Isopnetenyladenosine-5-diphosphate + Diphosphate in the cytosol. 2-Isopentenyl-diphosphate:ADP delta2-isopentenyltransferase, encoded by WP_000764709.1 or SESB_RS14955.

Genes: WP_000764709.1, SESB_RS14955, WP_001109234.1

Subsystem: Zeatin biosynthesis